One subsystem of all_models_refined (auz107/DS_Lab), a genome-scale metabolic model of Scheffersomyces stipitis: 32 reactions and 16 genes.

reaction | equation | compartment | EC | gene rule | PMID
Farnesyl-diphosphate:farnesyl-diphosphate farnesyltransferase | 2 trans,trans-Farnesyl diphosphate_C15H28O7P2 => Diphosphate_P2H4O7 + Presqualene diphosphate_C30H52O7P2 | several | - | PICST_83429 | -
Presqualene diphosphate:farnesyl-diphosphate farnesyltransferase | H+_H + NADPH_C21H30N7O17P3 + Presqualene diphosphate_C30H52O7P2 => Diphosphate_P2H4O7 + NADP+_C21H29N7O17P3 + Squalene_C30H50 | several | - | PICST_83429 | -
sterol-4alpha-carboxylate 3-dehydrogenase (decarboxylating) | NADP+_C21H29N7O17P3 + 4alpha-Methylzymosterol-4-carboxylate_C29H46O3 => H+_H + CO2_CO2 + NADPH_C21H30N7O17P3 + 3-Keto-4-methylzymosterol_C28H44O | several | - | PICST_71224 | -
4alpha-methylzymosterol:NADP+ 3-oxidoreductase | H+_H + NADPH_C21H30N7O17P3 + 3-Keto-4-methylzymosterol_C28H44O => NADP+_C21H29N7O17P3 + 4alpha-Methylzymosterol_C28H46O | several | - | PICST_61325 | -
ERG5 | NADP+_C21H29N7O17P3 + 5,7,24(28)-Ergostatrienol_C28H44O => H+_H + NADPH_C21H30N7O17P3 + Ergosta-5,7,22,24(28)-tetraen-3beta-ol_C28H42O | several | - | PICST_73043 | -
Lanosterol,NADPH:oxygen oxidoreductase (14-methyl cleaving) | 3 H+_H + 3 NADPH_C21H30N7O17P3 + 3 Oxygen_O2 + Lanosterol_C30H50O => 4 H2O_H2O + 3 NADP+_C21H29N7O17P3 + Formate_CH2O2 + 4,4-Dimethyl-5alpha-cholesta-8,14,24-trien-3beta-ol_C29H46O | several | - | PICST_63421 | -
lanosterol delta24-reductase | H+_H + NADPH_C21H30N7O17P3 + 5alpha-Cholest-7-en-3beta-ol_C27H46O <=> NADP+_C21H29N7O17P3 + 24,25-Dihydrolanosterol_C30H52O | several | - | - | -
delta24-sterol reductase | H+_H + NADPH_C21H30N7O17P3 + Zymosterol_C27H44O <=> NADP+_C21H29N7O17P3 + 5alpha-Cholest-8-en-3beta-ol_C27H46O | several | - | - | -
ERG3 | NADP+_C21H29N7O17P3 + Episterol_C28H46O => H+_H + NADPH_C21H30N7O17P3 + 5,7,24(28)-Ergostatrienol_C28H44O | several | - | - | -
methylsterol monooxygenase | 3 H+_H + 3 NADPH_C21H30N7O17P3 + 3 Oxygen_O2 + 14-Demethyllanosterol_C29H48O => 4 H2O_H2O + 3 NADP+_C21H29N7O17P3 + 4alpha-Methylzymosterol-4-carboxylate_C29H46O3 | several | - | PICST_78360 | -
Steryl ester hydrolase | H2O_H2O + Zymosterol ester => 0.1265 (9Z,12Z,15Z)-Octadecatrienoic acid_C18H30O2 + 0.167 Hexadecanoic acid_C16H32O2 + 0.0305 Octadecanoic acid_C18H36O2 + 0.3415 (9Z)-Octadecenoic acid_C18H34O2 + 0.293 (9Z,12Z)-Octadecadienoic acid_C18H32O2 + 1,2-Diacyl-sn-glycerol_C5H6O5R2 | several | - | PICST_32254 | -
Steryl ester hydrolase | H2O_H2O + Ergosterol ester => 0.1265 (9Z,12Z,15Z)-Octadecatrienoic acid_C18H30O2 + 0.167 Hexadecanoic acid_C16H32O2 + 0.0305 Octadecanoic acid_C18H36O2 + 0.3415 (9Z)-Octadecenoic acid_C18H34O2 + 0.293 (9Z,12Z)-Octadecadienoic acid_C18H32O2 + 1,2-Diacyl-sn-glycerol_C5H6O5R2 | several | - | PICST_32254 | -
Steryl ester hydrolase | H2O_H2O + Episterol ester => 0.1265 (9Z,12Z,15Z)-Octadecatrienoic acid_C18H30O2 + 0.167 Hexadecanoic acid_C16H32O2 + 0.0305 Octadecanoic acid_C18H36O2 + 0.3415 (9Z)-Octadecenoic acid_C18H34O2 + 0.293 (9Z,12Z)-Octadecadienoic acid_C18H32O2 + 1,2-Diacyl-sn-glycerol_C5H6O5R2 | several | - | PICST_32254 | -
Steryl ester hydrolase | H2O_H2O + Fecosterol ester => 0.1265 (9Z,12Z,15Z)-Octadecatrienoic acid_C18H30O2 + 0.167 Hexadecanoic acid_C16H32O2 + 0.0305 Octadecanoic acid_C18H36O2 + 0.3415 (9Z)-Octadecenoic acid_C18H34O2 + 0.293 (9Z,12Z)-Octadecadienoic acid_C18H32O2 + 1,2-Diacyl-sn-glycerol_C5H6O5R2 | several | - | PICST_32254 | -
Steryl ester hydrolase | H2O_H2O + Lanosterol ester => 0.1265 (9Z,12Z,15Z)-Octadecatrienoic acid_C18H30O2 + 0.167 Hexadecanoic acid_C16H32O2 + 0.0305 Octadecanoic acid_C18H36O2 + 0.3415 (9Z)-Octadecenoic acid_C18H34O2 + 0.293 (9Z,12Z)-Octadecadienoic acid_C18H32O2 + 1,2-Diacyl-sn-glycerol_C5H6O5R2 | several | - | PICST_32254 | -
Squalene,hydrogen-donor:oxygen oxidoreductase (2,3-epoxidizing) | H+_H + NADPH_C21H30N7O17P3 + Oxygen_O2 + Squalene_C30H50 => H2O_H2O + NADP+_C21H29N7O17P3 + (S)-2,3-Epoxysqualene_C30H50O | several | - | PICST_75910 | -
(S)-2,3-Epoxysqualene mutase (cyclizing, lanosterol-forming) | (S)-2,3-Epoxysqualene_C30H50O => Lanosterol_C30H50O | several | - | PICST_77382 | -
Acyl-CoA:cholesterol O-acyltransferase | 0.167 Palmitoyl-CoA_C37H66N7O17P3S + 0.3415 (9Z)-Octadecenoyl-CoA_C39H68N7O17P3S + 0.293 (9Z,12Z)-Octadecadienoyl-CoA_C39H66N7O17P3S + 0.1265 (9Z,12Z,15Z)-Octadecatrienoyl-CoA_C39H64N7O17P3S + 0.0305 Stearoyl-CoA_C39H70N7O17P3S + Lanosterol_C30H50O => CoA_C21H36N7O16P3S + Lanosterol ester | several | - | PICST_33115 | -
Acyl-CoA:cholesterol O-acyltransferase | Acyl-CoA_C22H35N7O17P3SR + Cholesterol_C27H46O <=> CoA_C21H36N7O16P3S + Cholesterol ester_C28H45O2R | several | - | PICST_33115 | -
4,4-dimethyl-5a-cholesta-8,24-dien-3b-ol:NADP+ D14-oxidoreductase | H+_H + NADPH_C21H30N7O17P3 + 4,4-Dimethyl-5alpha-cholesta-8,14,24-trien-3beta-ol_C29H46O => NADP+_C21H29N7O17P3 + 14-Demethyllanosterol_C29H48O | several | - | PICST_29811 or PICST_36016 | -
ERG4 | H+_H + NADPH_C21H30N7O17P3 + Ergosta-5,7,22,24(28)-tetraen-3beta-ol_C28H42O => NADP+_C21H29N7O17P3 + Ergosterol_C28H44O | several | - | PICST_29811 or PICST_44816 | -
Acyl-CoA:cholesterol O-acyltransferase | 0.167 Palmitoyl-CoA_C37H66N7O17P3S + 0.3415 (9Z)-Octadecenoyl-CoA_C39H68N7O17P3S + 0.293 (9Z,12Z)-Octadecadienoyl-CoA_C39H66N7O17P3S + 0.1265 (9Z,12Z,15Z)-Octadecatrienoyl-CoA_C39H64N7O17P3S + 0.0305 Stearoyl-CoA_C39H70N7O17P3S + Ergosterol_C28H44O => CoA_C21H36N7O16P3S + Ergosterol ester | several | - | PICST_33115 | -
5alpha-cholest-7-en-3beta-ol, NADH:oxygen 5-oxidoreductase | NADH_C21H29N7O14P2 + H+_H + Oxygen_O2 + 5alpha-Cholest-7-en-3beta-ol_C27H46O => 2 H2O_H2O + NAD+_C21H28N7O14P2 + Cholesta-5,7-dien-3beta-ol_C27H44O | several | - | PICST_28450 | -
Cholesterol:NAD+ delta7-oxidoreductase | NADH_C21H29N7O14P2 + H+_H + Cholesta-5,7-dien-3beta-ol_C27H44O => NAD+_C21H28N7O14P2 + Cholesterol_C27H46O | several | - | PICST_36016 | -
5alpha-Cholest-7-en-3beta-ol delta7-delta8-isomerase | 5alpha-Cholest-8-en-3beta-ol_C27H46O => 5alpha-Cholest-7-en-3beta-ol_C27H46O | several | - | - | -
Isomerases | 4alpha-Methylzymosterol_C28H46O <=> Zymosterol_C27H44O | several | - | - | -
S-Adenosyl-L-methionine:zymosterol C-methyltransferase | S-Adenosyl-L-methionine_C15H22N6O5S + Zymosterol_C27H44O => S-Adenosyl-L-homocysteine_C14H20N6O5S + Fecosterol_C28H46O | several | - | PICST_80971 | -
Acyl-CoA:cholesterol O-acyltransferase | 0.167 Palmitoyl-CoA_C37H66N7O17P3S + 0.3415 (9Z)-Octadecenoyl-CoA_C39H68N7O17P3S + 0.293 (9Z,12Z)-Octadecadienoyl-CoA_C39H66N7O17P3S + 0.1265 (9Z,12Z,15Z)-Octadecatrienoyl-CoA_C39H64N7O17P3S + 0.0305 Stearoyl-CoA_C39H70N7O17P3S + Fecosterol_C28H46O => CoA_C21H36N7O16P3S + Fecosterol ester | several | - | PICST_33115 | -
Isomerases | Fecosterol_C28H46O => Episterol_C28H46O | several | - | PICST_73274 | -
Acyl-CoA:cholesterol O-acyltransferase | 0.167 Palmitoyl-CoA_C37H66N7O17P3S + 0.3415 (9Z)-Octadecenoyl-CoA_C39H68N7O17P3S + 0.293 (9Z,12Z)-Octadecadienoyl-CoA_C39H66N7O17P3S + 0.1265 (9Z,12Z,15Z)-Octadecatrienoyl-CoA_C39H64N7O17P3S + 0.0305 Stearoyl-CoA_C39H70N7O17P3S + Episterol_C28H46O => CoA_C21H36N7O16P3S + Episterol ester | several | - | PICST_33115 | -
Acyl-CoA:cholesterol O-acyltransferase | 0.167 Palmitoyl-CoA_C37H66N7O17P3S + 0.3415 (9Z)-Octadecenoyl-CoA_C39H68N7O17P3S + 0.293 (9Z,12Z)-Octadecadienoyl-CoA_C39H66N7O17P3S + 0.1265 (9Z,12Z,15Z)-Octadecatrienoyl-CoA_C39H64N7O17P3S + 0.0305 Stearoyl-CoA_C39H70N7O17P3S + Zymosterol_C27H44O => CoA_C21H36N7O16P3S + Zymosterol ester | several | - | PICST_33115 | -
delta8,24-Cholestadien-3beta-ol delta7-delta8-isomerase | Zymosterol_C27H44O => 5alpha-Cholesta-7,24-dien-3beta-ol_C27H44O | several | - | - | -

Subsystem: Steroid biosynthesis